KBase model GCF_000024025.1: Nitrogen metabolism
Organism: Catenulispora acidiphila DSM 44928
5 reactions and 12 genes.
The model file names no subsystems; reactions are grouped by the subsystem or pathway that their identifiers have in BiGG, VMH, KEGG or MetaCyc, so a group may be only a fragment of its pathway.

- 3 NADH + 5 H+ + Nitrite → 2 H2O + 3 NAD + NH3 in the cytosol. ammonium-hydroxide:NADP+ oxidoreductase (EC 1.6.6.-, 1.7.1.15, 1.7.1.4), encoded by CACI_RS46260 and CACI_RS30590 and CACI_RS30585 and CACI_RS24835 and CACI_RS30600 and CACI_RS22455.
- H+ + H2CO3 ⇌ H2O + CO2 in the cytosol. carbonate hydro-lyase (carbon-dioxide-forming) (EC 4.2.1.1), encoded by CACI_RS13820 and CACI_RS16280.
- NADH + 2 O2 + 2 NO ⇌ NAD + H+ + 2 Nitrate in the cytosol. nitric oxide, NAD(P)H2:oxygen oxidoreductase (EC 1.14.12.17), encoded by CACI_RS01790 and CACI_RS02840 and CACI_RS19000 and CACI_RS08720.
- NADPH + 2 O2 + 2 NO ⇌ NADP + H+ + 2 Nitrate in the cytosol. nitric oxide, NADPH2:oxygen oxidoreductase (EC 1.14.12.17), encoded by CACI_RS19000 and CACI_RS02840 and CACI_RS08720 and CACI_RS01790.
- 3 NADPH + 5 H+ + Nitrite → 2 H2O + 3 NADP + NH3 in the cytosol. Nitrite reductase (NAD(P)H) (EC 1.7.1.4), encoded by (CACI_RS46260 and CACI_RS30590) or CACI_RS30585.

Genes: CACI_RS46260, CACI_RS30590, CACI_RS30585, CACI_RS24835, CACI_RS30600, CACI_RS22455, CACI_RS13820, CACI_RS16280, CACI_RS01790, CACI_RS02840, CACI_RS19000, CACI_RS08720